Sterol Biosynthesis in an organism or community that the file does not name
Subsystem of NT5072 (franciscozorrilla/melanie_screen_GEMs), a genome-scale metabolic model of an organism or community that the file does not name. It holds 6 reactions and 3 genes.
The model file names no subsystems; reactions are grouped by the subsystem or pathway that their identifiers have in BiGG, VMH, KEGG or MetaCyc, so a group may be only a fragment of its pathway.

1. Mevalonate kinase  atp (MEVK1), EC 2.7.1.36
   ATP + R Mevalonate -> ADP + H+ + R 5 Phosphomevalonate  (cytosol)
   Genes: NZ_JVGP01000011_1_7

2. Phosphomevalonate kinase (PMEVK), EC 2.7.4.2
   ATP + R 5 Phosphomevalonate -> ADP + R 5 Diphosphomevalonate  (cytosol)
   Genes: NZ_JVGP01000011_1_5

3. Diphosphomevalonate decarboxylase (DPMVD), EC 4.1.1.33
   ATP + R 5 Diphosphomevalonate -> ADP + CO2 + Isopentenyl diphosphate + Phosphate  (cytosol)
   Genes: NZ_JVGP01000011_1_6

4. Mevalonate kinase  ctp (MEVK2), EC 2.7.1.36
   CTP + R Mevalonate -> CDP + H+ + R 5 Phosphomevalonate  (cytosol)
   Genes: NZ_JVGP01000011_1_7

5. Mevalonate kinase  gtp (MEVK3), EC 2.7.1.36
   GTP + R Mevalonate -> GDP + H+ + R 5 Phosphomevalonate  (cytosol)
   Genes: NZ_JVGP01000011_1_7

6. Mevalonate kinase  utp (MEVK4), EC 2.7.1.36
   UTP + R Mevalonate -> H+ + UDP + R 5 Phosphomevalonate  (cytosol)
   Genes: NZ_JVGP01000011_1_7